Lactobacillus fermentum strain RI-508 (Tjmoutinho/Lactobacillus): Galactose metabolism
Organism: Limosilactobacillus fermentum
14 reactions and 9 genes.
The model file names no subsystems; reactions are grouped by the subsystem or pathway that their identifiers have in BiGG, VMH, KEGG or MetaCyc, so a group may be only a fragment of its pathway.

1. UDPglucose 4-epimerase, EC 5.1.3.2
   UDP-glucose <=> UDP-galactose  (cytosol)
   Genes: 1613_._128_._peg_._99

2. UDP-D-galactopyranose furanomutase, EC 5.4.99.9
   UDP-galactose <=> UDP-D-galacto-1,4-furanose  (cytosol)
   Genes: 1613_._128_._peg_._1937

3. UTP:alpha-D-galactose-1-phosphate uridylyltransferase, EC 2.7.7.10
   UTP + D-Galactose 1-phosphate <=> PPi + UDP-galactose  (cytosol)
   Genes: 1613_._128_._peg_._1786

4. D-Galactose 6-phosphate ketol-isomerase, EC 5.3.1.26
   6-Phospho-D-galactose <=> D-Tagatose 6-phosphate  (cytosol)
   Genes: 1613_._128_._peg_._1626

5. UTP:D-Tagatose 6-phosphate 1-phosphotransferase, EC 2.7.1.11
   UTP + D-Tagatose 6-phosphate <=> UDP + H+ + D-Tagatose 1,6-biphosphate  (cytosol)
   Genes: 1613_._128_._peg_._1310 or 1613_._128_._peg_._938

6. CTP:D-Tagatose 6-phosphate 1-phosphotransferase, EC 2.7.1.11
   CTP + D-Tagatose 6-phosphate <=> H+ + CDP + D-Tagatose 1,6-biphosphate  (cytosol)
   Genes: 1613_._128_._peg_._1310 or 1613_._128_._peg_._938

7. ATP:D-tagatose-6-phosphate 1-phosphotransferase, EC 2.7.1.11, 2.7.1.144, 2.7.1.56
   ATP + D-Tagatose 6-phosphate <=> ADP + H+ + D-Tagatose 1,6-biphosphate  (cytosol)
   Genes: (1613_._128_._peg_._1310 or 1613_._128_._peg_._938) or 1613_._128_._peg_._1787

8. ITP:D-Tagatose 6-phosphate 1-phosphotransferase, EC 2.7.1.11
   ITP + D-Tagatose 6-phosphate <=> H+ + IDP + D-Tagatose 1,6-biphosphate  (cytosol)
   Genes: 1613_._128_._peg_._1310 or 1613_._128_._peg_._938

9. a-galactosidase (stachyose), EC 3.2.1.22
   H2O + Stachyose => Galactose + Melitose  (cytosol)
   Genes: 1613_._128_._peg_._1784

10. melibiose galactohydrolase, EC 3.2.1.22
   H2O + Melibiose <=> D-Glucose + Galactose  (cytosol)
   Genes: 1613_._128_._peg_._1784

11. ATP:D-galactose 1-phosphotransferase, EC 2.7.1.6
   ATP + Galactose <=> ADP + H+ + D-Galactose 1-phosphate  (cytosol)
   Genes: 1613_._128_._peg_._1787

12. Raffinose galactohydrolase, EC 3.2.1.22
   H2O + Melitose => Sucrose + Galactose  (cytosol)
   Genes: 1613_._128_._peg_._1784

13. 2-dehydro-3-deoxy-D-galactonate-6-phosphate D-glyceraldehyde-3-phosphate-lyase (pyruvate-forming), EC 4.1.2.21, 4.1.2.55
   2-Dehydro-3-deoxy-D-galactonate 6-phosphate <=> Pyruvate + Glyceraldehyde3-phosphate  (cytosol)
   Genes: 1613_._128_._peg_._934

14. rxn03838, EC 3.2.1.22
   H2O + Manninotriose => Galactose + Melibiose  (cytosol)
   Genes: 1613_._128_._peg_._1784